Pathway: Biosynthesis of secondary metabolites - Candidatus Portiera aleyrodidarum BT-QVLC
KEGG pathway plr01110
Organism: Candidatus Portiera aleyrodidarum BT-QVLC (Prokaryotes > Bacteria > other Gammaproteobacteria > Portiera)
Derived from the reference map by orthology, which does not show that the pathway is active here.
Class: Pathway map

Shikimate pathway, phosphoenolpyruvate + erythrose-4P => chorismate (module M00022, complete in this genome)
(1) Phosphoenolpyruvate + D-Erythrose 4-phosphate <=> 2-Dehydro-3-deoxy-D-arabino-heptonate 7-phosphate. Phosphoenolpyruvate + D-Erythrose 4-phosphate + H2O <=> 2-Dehydro-3-deoxy-D-arabino-heptonate 7-phosphate + Orthophosphate (R01826, EC 2.5.1.54). Catalysed by 3-deoxy-7-phosphoheptulonate synthase: aroF (PAQ_174).
(2) 2-Dehydro-3-deoxy-D-arabino-heptonate 7-phosphate <=> 3-Dehydroquinate. 2-Dehydro-3-deoxy-D-arabino-heptonate 7-phosphate <=> 3-Dehydroquinate + Orthophosphate (R03083, EC 4.2.3.4). Catalysed by 3-dehydroquinate synthase: aroB (PAQ_167).
(3) 3-Dehydroquinate <=> 3-Dehydroshikimate. 3-Dehydroquinate <=> 3-Dehydroshikimate + H2O (R03084, EC 4.2.1.10). Catalysed by 3-dehydroquinate dehydratase II: aroQ (PAQ_203).
(4) 3-Dehydroshikimate <=> Shikimate. Shikimate + NADP+ <=> 3-Dehydroshikimate + NADPH + H+ (R02413, EC 1.1.1.25). Catalysed by shikimate dehydrogenase: aroE (PAQ_210).
(5) Shikimate <=> Shikimate 3-phosphate. ATP + Shikimate <=> ADP + Shikimate 3-phosphate (R02412, EC 2.7.1.71). Catalysed by shikimate kinase: aroK (PAQ_168).
(6) Shikimate 3-phosphate <=> 5-O-(1-Carboxyvinyl)-3-phosphoshikimate. Phosphoenolpyruvate + Shikimate 3-phosphate <=> Orthophosphate + 5-O-(1-Carboxyvinyl)-3-phosphoshikimate (R03460, EC 2.5.1.19). Catalysed by 3-phosphoshikimate 1-carboxyvinyltransferase: aroA (PAQ_153).
(7) 5-O-(1-Carboxyvinyl)-3-phosphoshikimate <=> Chorismate. 5-O-(1-Carboxyvinyl)-3-phosphoshikimate <=> Chorismate + Orthophosphate (R01714, EC 4.2.3.5). Catalysed by chorismate synthase: aroC (PAQ_159).

Tryptophan biosynthesis, chorismate => tryptophan (module M00023, complete in this genome)
(1) Chorismate <=> Anthranilate. Chorismate + Ammonia <=> Anthranilate + Pyruvate + H2O (R00985, EC 4.1.3.27). Catalysed by anthranilate synthase component I: trpE (PAQ_247); anthranilate synthase component II: trpG (PAQ_248). Alternatively: Chorismate + L-Glutamine <=> Anthranilate + Pyruvate + L-Glutamate (R00986, EC 4.1.3.27). Catalysed by anthranilate synthase component I: trpE; anthranilate synthase component II: trpG.
(2) Anthranilate <=> N-(5-Phospho-D-ribosyl)anthranilate. N-(5-Phospho-D-ribosyl)anthranilate + Diphosphate <=> Anthranilate + 5-Phospho-alpha-D-ribose 1-diphosphate (R01073, EC 2.4.2.18). Catalysed by anthranilate phosphoribosyltransferase: trpD (PAQ_249).
(3) N-(5-Phospho-D-ribosyl)anthranilate <=> 1-(2-Carboxyphenylamino)-1-deoxy-D-ribulose 5-phosphate (R03509, EC 5.3.1.24). Catalysed by phosphoribosylanthranilate isomerase: trpF (PAQ_041).
(4) 1-(2-Carboxyphenylamino)-1-deoxy-D-ribulose 5-phosphate <=> Indoleglycerol phosphate. 1-(2-Carboxyphenylamino)-1-deoxy-D-ribulose 5-phosphate <=> Indoleglycerol phosphate + CO2 + H2O (R03508, EC 4.1.1.48). Catalysed by indole-3-glycerol phosphate synthase: trpC (PAQ_250).
(5) Indoleglycerol phosphate <=> L-Tryptophan. L-Serine + Indoleglycerol phosphate <=> L-Tryptophan + D-Glyceraldehyde 3-phosphate + H2O (R02722, EC 4.2.1.20). Catalysed by tryptophan synthase alpha chain: trpA (PAQ_232); tryptophan synthase beta chain: trpB (PAQ_231).

Threonine biosynthesis, aspartate => homoserine => threonine (module M00018, complete in this genome)
(1) L-Aspartate <=> 4-Phospho-L-aspartate. ATP + L-Aspartate <=> ADP + 4-Phospho-L-aspartate (R00480, EC 2.7.2.4). Catalysed by aspartate kinase: lysC (PAQ_227).
(2) 4-Phospho-L-aspartate <=> L-Aspartate 4-semialdehyde. L-Aspartate 4-semialdehyde + Orthophosphate + NADP+ <=> 4-Phospho-L-aspartate + NADPH + H+ (R02291, EC 1.2.1.11). Catalysed by aspartate-semialdehyde dehydrogenase: asd (PAQ_039).
(3) L-Aspartate 4-semialdehyde <=> L-Homoserine. L-Homoserine + NAD+ <=> L-Aspartate 4-semialdehyde + NADH + H+ (R01773, EC 1.1.1.3). Catalysed by homoserine dehydrogenase: hom (PAQ_289). Alternatively: L-Homoserine + NADP+ <=> L-Aspartate 4-semialdehyde + NADPH + H+ (R01775, EC 1.1.1.3). Catalysed by homoserine dehydrogenase: hom.
(4) L-Homoserine <=> O-Phospho-L-homoserine. ATP + L-Homoserine <=> ADP + O-Phospho-L-homoserine (R01771, EC 2.7.1.39). Catalysed by homoserine kinase type II: thrB (PAQ_271).
(5) O-Phospho-L-homoserine <=> L-Threonine. O-Phospho-L-homoserine + H2O <=> L-Threonine + Orthophosphate (R01466, EC 4.2.3.1). Catalysed by threonine synthase: thrC (PAQ_290).

Lycopene biosynthesis, geranylgeranyl-PP => lycopene (module M00097, complete in this genome)
(1) Geranylgeranyl diphosphate <=> Prephytoene diphosphate. 2 Geranylgeranyl diphosphate <=> Diphosphate + Prephytoene diphosphate (R02065, EC 2.5.1.32). Catalysed by 15-cis-phytoene synthase: crtB (PAQ_257).
(2) Prephytoene diphosphate <=> 15-cis-Phytoene. Prephytoene diphosphate <=> Diphosphate + 15-cis-Phytoene (R04218, EC 2.5.1.32). Catalysed by 15-cis-phytoene synthase: crtB.
(3) 15-cis-Phytoene <=> 15,9'-dicis-Phytofluene. Reaction R09653. No gene is listed for this step.
(4) 15,9'-dicis-Phytofluene <=> 9,15,9'-tricis-zeta-Carotene. Reaction R09654. No gene is listed for this step.
(5) 9,15,9'-tricis-zeta-Carotene <=> 9,9'-dicis-zeta-Carotene. Reaction R09655. No gene is listed for this step.
(6) 9,9'-dicis-zeta-Carotene <=> 7,9,9'-tricis-Neurosporene. Reaction R09656. No gene is listed for this step.
(7) 7,9,9'-tricis-Neurosporene <=> 7,9,7',9'-tetracis-Lycopene. Reaction R09658. No gene is listed for this step.
(8) 7,9,7',9'-tetracis-Lycopene <=> Lycopene. Reaction R07512. No gene is listed for this step.
(9) From the product of step 2: 15-cis-Phytoene <=> all-trans-Phytofluene. 15-cis-Phytoene + Acceptor <=> all-trans-Phytofluene + Reduced acceptor (R09692, EC 1.3.99.28, 1.3.99.29, 1.3.99.31). Catalysed by phytoene desaturase: crtI (PAQ_258).
(10) all-trans-Phytofluene <=> all-trans-zeta-Carotene. all-trans-Phytofluene + Acceptor <=> all-trans-zeta-Carotene + Reduced acceptor (R04787, EC 1.3.99.28, 1.3.99.29, 1.3.99.31). Catalysed by phytoene desaturase: crtI.
(11) all-trans-zeta-Carotene <=> all-trans-Neurosporene. all-trans-zeta-Carotene + Reduced acceptor + Oxygen <=> all-trans-Neurosporene + 2 H2O + Acceptor (R04798, EC 1.3.99.26, 1.3.99.28, 1.3.99.31). Catalysed by phytoene desaturase: crtI.
(12) all-trans-Neurosporene <=> Lycopene. all-trans-Neurosporene + Reduced acceptor + Oxygen <=> Lycopene + Acceptor + 2 H2O (R04800, EC 1.3.99.26, 1.3.99.31). Catalysed by phytoene desaturase: crtI.

Leucine biosynthesis, 2-oxoisovalerate => 2-oxoisocaproate (module M00432, complete in this genome)
(1) 3-Methyl-2-oxobutanoic acid + Acetyl-CoA <=> alpha-Isopropylmalate. alpha-Isopropylmalate + CoA <=> Acetyl-CoA + 3-Methyl-2-oxobutanoic acid + H2O (R01213, EC 2.3.3.13). Catalysed by 2-isopropylmalate synthase: leuA (PAQ_161).
(2) alpha-Isopropylmalate <=> (2R,3S)-3-Isopropylmalate. alpha-Isopropylmalate <=> 2-Isopropylmaleate + H2O (R03968, EC 4.2.1.33). Catalysed by 3-isopropylmalate/(R)-2-methylmalate dehydratase large subunit: leuC (PAQ_158); 3-isopropylmalate/(R)-2-methylmalate dehydratase small subunit: leuD (PAQ_037). Then: (2R,3S)-3-Isopropylmalate <=> 2-Isopropylmaleate + H2O (R04001, EC 4.2.1.33). Catalysed by 3-isopropylmalate/(R)-2-methylmalate dehydratase large subunit: leuC; 3-isopropylmalate/(R)-2-methylmalate dehydratase small subunit: leuD.
(3) (2R,3S)-3-Isopropylmalate => 4-Methyl-2-oxopentanoate. (2R,3S)-3-Isopropylmalate + NAD+ <=> (2S)-2-Isopropyl-3-oxosuccinate + NADH + H+ (R04426, EC 1.1.1.85). Catalysed by 3-isopropylmalate dehydrogenase: leuB (PAQ_038). Then: 4-Methyl-2-oxopentanoate + CO2 <=> (2S)-2-Isopropyl-3-oxosuccinate (R01652). Non-enzymatic.

Valine/isoleucine biosynthesis, pyruvate => valine / 2-oxobutanoate => isoleucine (module M00019, partly present)
(1) Pyruvate <=> (S)-2-Acetolactate. (S)-2-Acetolactate + CO2 <=> 2 Pyruvate (R00226, EC 2.2.1.6). Catalysed by acetolactate synthase I/II/III large subunit: ilvI (PAQ_283); acetolactate synthase I/III small subunit: ilvH (PAQ_284).
(2) (S)-2-Acetolactate <=> 3-Hydroxy-3-methyl-2-oxobutanoic acid (R05071, EC 1.1.1.86). Catalysed by ketol-acid reductoisomerase: ilvC (PAQ_285).
(3) 3-Hydroxy-3-methyl-2-oxobutanoic acid <=> (R)-2,3-Dihydroxy-3-methylbutanoate. (R)-2,3-Dihydroxy-3-methylbutanoate + NADP+ <=> 3-Hydroxy-3-methyl-2-oxobutanoic acid + NADPH + H+ (R04440, EC 1.1.1.86). Catalysed by ketol-acid reductoisomerase: ilvC.
* Alternative to steps 2-3: (S)-2-Acetolactate => (R)-2,3-Dihydroxy-3-methylbutanoate. (R)-2,3-Dihydroxy-3-methylbutanoate + NADP+ <=> (S)-2-Acetolactate + NADPH + H+ (R04439, EC 1.1.1.86). Catalysed by ketol-acid reductoisomerase: ilvC.
(4) (R)-2,3-Dihydroxy-3-methylbutanoate <=> 3-Methyl-2-oxobutanoic acid. (R)-2,3-Dihydroxy-3-methylbutanoate <=> 3-Methyl-2-oxobutanoic acid + H2O (R04441, EC 4.2.1.9). Catalysed by dihydroxy-acid dehydratase: ilvD (PAQ_048).
(5) 3-Methyl-2-oxobutanoic acid <=> L-Valine. Reaction R01214. No gene is listed for this step.
(6) New starting compound: 2-Oxobutanoate <=> (S)-2-Aceto-2-hydroxybutanoate. Pyruvate + 2-Oxobutanoate <=> (S)-2-Aceto-2-hydroxybutanoate + CO2 (R08648, EC 2.2.1.6). Catalysed by acetolactate synthase I/II/III large subunit: ilvI; acetolactate synthase I/III small subunit: ilvH.
(7) (S)-2-Aceto-2-hydroxybutanoate <=> (R)-3-Hydroxy-3-methyl-2-oxopentanoate (R05069, EC 1.1.1.86). Catalysed by ketol-acid reductoisomerase: ilvC.
(8) (R)-3-Hydroxy-3-methyl-2-oxopentanoate <=> (R)-2,3-Dihydroxy-3-methylpentanoate. (R)-2,3-Dihydroxy-3-methylpentanoate + NADP+ <=> (R)-3-Hydroxy-3-methyl-2-oxopentanoate + NADPH + H+ (R05068, EC 1.1.1.86). Catalysed by ketol-acid reductoisomerase: ilvC.
(9) (R)-2,3-Dihydroxy-3-methylpentanoate <=> (S)-3-Methyl-2-oxopentanoic acid. (R)-2,3-Dihydroxy-3-methylpentanoate <=> (S)-3-Methyl-2-oxopentanoic acid + H2O (R05070, EC 4.2.1.9). Catalysed by dihydroxy-acid dehydratase: ilvD.
(10) (S)-3-Methyl-2-oxopentanoic acid <=> L-Isoleucine. Reaction R02199. No gene is listed for this step.

Histidine biosynthesis, PRPP => histidine (module M00026, partly present)
(1) 5-Phospho-alpha-D-ribose 1-diphosphate <=> 1-(5-Phospho-D-ribosyl)-ATP. 1-(5-Phospho-D-ribosyl)-ATP + Diphosphate <=> ATP + 5-Phospho-alpha-D-ribose 1-diphosphate (R01071, EC 2.4.2.17). Catalysed by ATP phosphoribosyltransferase: hisG (PAQ_262); ATP phosphoribosyltransferase regulatory subunit: hisZ (PAQ_050).
(2) 1-(5-Phospho-D-ribosyl)-ATP <=> Phosphoribosyl-AMP. 1-(5-Phospho-D-ribosyl)-ATP + H2O <=> Phosphoribosyl-AMP + Diphosphate (R04035, EC 3.6.1.31). Catalysed by phosphoribosyl-ATP pyrophosphohydrolase: hisE (PAQ_172).
(3) Phosphoribosyl-AMP <=> 5-(5-Phospho-D-ribosylaminoformimino)-1-(5-phosphoribosyl)-imidazole-4-carboxamide. Phosphoribosyl-AMP + H2O <=> 5-(5-Phospho-D-ribosylaminoformimino)-1-(5-phosphoribosyl)-imidazole-4-carboxamide (R04037, EC 3.5.4.19). Catalysed by phosphoribosyl-AMP cyclohydrolase: hisI (PAQ_145).
(4) 5-(5-Phospho-D-ribosylaminoformimino)-1-(5-phosphoribosyl)-imidazole-4-carboxamide <=> N-(5'-Phospho-D-1'-ribulosylformimino)-5-amino-1-(5''-phospho-D-ribosyl)-4-imidazolecarboxamide (R04640, EC 5.3.1.16). Catalysed by phosphoribosylformimino-5-aminoimidazole carboxamide ribotide isomerase: hisA (PAQ_274).
(5) N-(5'-Phospho-D-1'-ribulosylformimino)-5-amino-1-(5''-phospho-D-ribosyl)-4-imidazolecarboxamide <=> D-erythro-1-(Imidazol-4-yl)glycerol 3-phosphate. N-(5'-Phospho-D-1'-ribulosylformimino)-5-amino-1-(5''-phospho-D-ribosyl)-4-imidazolecarboxamide + L-Glutamine <=> D-erythro-1-(Imidazol-4-yl)glycerol 3-phosphate + 1-(5'-Phosphoribosyl)-5-amino-4-imidazolecarboxamide + L-Glutamate (R04558, EC 4.3.2.10). Catalysed by imidazole glycerol-phosphate synthase subunit HisF: hisF (PAQ_273); imidazole glycerol-phosphate synthase subunit HisH: hisH (PAQ_275).
(6) D-erythro-1-(Imidazol-4-yl)glycerol 3-phosphate <=> 3-(Imidazol-4-yl)-2-oxopropyl phosphate. D-erythro-1-(Imidazol-4-yl)glycerol 3-phosphate <=> 3-(Imidazol-4-yl)-2-oxopropyl phosphate + H2O (R03457, EC 4.2.1.19). Catalysed by imidazoleglycerol-phosphate dehydratase: hisB (PAQ_276).
(7) 3-(Imidazol-4-yl)-2-oxopropyl phosphate <=> L-Histidinol phosphate. L-Histidinol phosphate + 2-Oxoglutarate <=> 3-(Imidazol-4-yl)-2-oxopropyl phosphate + L-Glutamate (R03243, EC 2.6.1.9). Catalysed by histidinol-phosphate aminotransferase: hisC (PAQ_272).
(8) L-Histidinol phosphate <=> L-Histidinol. Reaction R03013. No gene is listed for this step.
(9) L-Histidinol <=> L-Histidinal. Reaction R03012. No gene is listed for this step.
(10) L-Histidinal <=> L-Histidine. Reaction R01163. No gene is listed for this step.

Ornithine-ammonia cycle (module M00978, partly present)
(1) Ammonia <=> L-Glutamine. Reaction R00253. No gene is listed for this step.
(2) L-Glutamine <=> Carbamoyl phosphate. 2 ATP + L-Glutamine + HCO3- + H2O <=> 2 ADP + Orthophosphate + L-Glutamate + Carbamoyl phosphate (R00575, EC 6.3.5.5). Catalysed by carbamoyl-phosphate synthase large subunit: carB (PAQ_188); carbamoyl-phosphate synthase small subunit: carA (PAQ_187).
(3) Carbamoyl phosphate <=> L-Citrulline. Carbamoyl phosphate + L-Ornithine <=> Orthophosphate + L-Citrulline (R01398, EC 2.1.3.3). Catalysed by ornithine carbamoyltransferase: arcB (PAQ_036).
(4) L-Citrulline <=> N-(L-Arginino)succinate. ATP + L-Citrulline + L-Aspartate <=> AMP + Diphosphate + N-(L-Arginino)succinate (R01954, EC 6.3.4.5). Catalysed by argininosuccinate synthase: argG (PAQ_240).
(5) N-(L-Arginino)succinate <=> L-Arginine. Reaction R01086. No gene is listed for this step.
(6) L-Arginine <=> CO2 + Ammonia. Reaction R13308. No gene is listed for this step.

Zeaxanthin biosynthesis, lycopene => beta-carotene => zeaxanthin (module M01045, partly present)
(1) Lycopene <=> gamma-Carotene (R05341, EC 5.5.1.19). Catalysed by lycopene beta-cyclase: crtY (PAQ_256).
(2) gamma-Carotene <=> beta-Carotene (R03824, EC 5.5.1.19). Catalysed by lycopene beta-cyclase: crtY.
(3) beta-Carotene <=> beta-Cryptoxanthin. Reaction R07558. No gene is listed for this step.
(4) beta-Cryptoxanthin <=> Zeaxanthin. Reaction R07559. No gene is listed for this step.

Further reactions
* L-Glutamate <=> L-Glutamyl-tRNA(Glu). tRNA(Glu) + L-Glutamate + ATP <=> L-Glutamyl-tRNA(Glu) + Diphosphate + AMP (R05578, EC 6.1.1.17). Catalysed by glutamyl-tRNA synthetase: gltX (PAQ_121).
* Glycine <=> Ammonia. Glycine + Tetrahydrofolate + NAD+ <=> 5,10-Methylenetetrahydrofolate + Ammonia + CO2 + NADH + H+ (R01221, EC 1.4.1.27). Catalysed by dihydrolipoyl dehydrogenase: lpd (PAQ_124).
* Anthraniloyl-CoA <=> 2-Methylquinolin-4-ol. Anthraniloyl-CoA + 2 Malonyl-CoA <=> 2-Methylquinolin-4-ol + 3 CO2 + 3 CoA (R12049, EC 2.3.1.-). Catalysed by acyl carrier protein: acpP (PAQ_162).
* Indoleglycerol phosphate <=> Indole. Indoleglycerol phosphate <=> Indole + D-Glyceraldehyde 3-phosphate (R02340, EC 4.2.1.20). Catalysed by tryptophan synthase alpha chain: trpA; tryptophan synthase beta chain: trpB.
* L-Aspartate 4-semialdehyde <=> (2S,4S)-4-Hydroxy-2,3,4,5-tetrahydrodipicolinate. L-Aspartate 4-semialdehyde + Pyruvate <=> (2S,4S)-4-Hydroxy-2,3,4,5-tetrahydrodipicolinate + H2O (R10147, EC 4.3.3.7). Catalysed by 4-hydroxy-tetrahydrodipicolinate synthase: dapA (PAQ_151).
* delta-Carotene <=> alpha-Carotene (R06962, EC 5.5.1.19). Catalysed by lycopene beta-cyclase: crtY.
* Chorismate <=> Prephenate (R01715, EC 5.4.99.5). Catalysed by chorismate mutase / prephenate dehydratase: pheA (PAQ_154).
* Prephenate <=> Phenylpyruvate. Prephenate <=> Phenylpyruvate + H2O + CO2 (R01373, EC 4.2.1.51). Catalysed by chorismate mutase / prephenate dehydratase: pheA.
* Phenylpyruvate <=> L-Phenylalanine. L-Phenylalanine + 2-Oxoglutarate <=> Phenylpyruvate + L-Glutamate (R00694, EC 2.6.1.9). Catalysed by histidinol-phosphate aminotransferase: hisC.
* L-Arogenate <=> L-Phenylalanine. L-Arogenate <=> L-Phenylalanine + H2O + CO2 (R00691, EC 4.2.1.51). Catalysed by chorismate mutase / prephenate dehydratase: pheA.
* Pyruvate <=> Acetyl-CoA. Pyruvate + CoA + NAD+ <=> Acetyl-CoA + CO2 + NADH + H+ (R00209, EC 1.2.1.104). Catalysed by pyruvate dehydrogenase E1 component: aceE (PAQ_150); dihydrolipoyl dehydrogenase: lpd; pyruvate dehydrogenase E2 component (dihydrolipoyllysine-residue acetyltransferase): aceF (PAQ_149).
* L-Tyrosine <=> 3-(4-Hydroxyphenyl)pyruvate. L-Tyrosine + 2-Oxoglutarate <=> 3-(4-Hydroxyphenyl)pyruvate + L-Glutamate (R00734, EC 2.6.1.9). Catalysed by histidinol-phosphate aminotransferase: hisC.
* all-trans-Neurosporene <=> beta-Zeacarotene (R04801, EC 5.5.1.19). Catalysed by lycopene beta-cyclase: crtY.
* 2-Oxoglutarate <=> Succinyl-CoA. 2-Oxoglutarate + CoA + NAD+ <=> Succinyl-CoA + CO2 + NADH + H+ (R08549, EC 1.2.1.105). Catalysed by 2-oxoglutarate dehydrogenase E1 component: sucA (PAQ_122); dihydrolipoyl dehydrogenase: lpd; 2-oxoglutarate dehydrogenase E2 component (dihydrolipoamide succinyltransferase): sucB (PAQ_123).
* Heme <=> Heme O. Heme + H2O + trans,trans-Farnesyl diphosphate <=> Heme O + Diphosphate (R07411, EC 2.5.1.141). Catalysed by heme o synthase: cyoE (PAQ_137).
* L-Serine <=> Pyruvate. L-Serine <=> Pyruvate + Ammonia (R00220, EC 4.3.1.19). Catalysed by threonine dehydratase: ilvA (PAQ_022).
* 2-(2'-Methylthio)ethylmalic acid <=> 3-(2'-Methylthio)ethylmalic acid (R08620, EC 4.2.1.170). Catalysed by 3-isopropylmalate/(R)-2-methylmalate dehydratase large subunit: leuC.
* L-Homocysteine <=> L-Methionine. 5-Methyltetrahydropteroyltri-L-glutamate + L-Homocysteine <=> Tetrahydropteroyltri-L-glutamate + L-Methionine (R04405, EC 2.1.1.14). Catalysed by 5-methyltetrahydropteroyltriglutamate--homocysteine methyltransferase: metE (PAQ_173).
* Ammonia <=> L-Glutamine. L-Glutamine + H2O <=> L-Glutamate + Ammonia (R00256, EC 6.3.5.5). Catalysed by carbamoyl-phosphate synthase large subunit: carB; carbamoyl-phosphate synthase small subunit: carA.
* D-Ribose 5-phosphate <=> 5-Phospho-alpha-D-ribose 1-diphosphate. ATP + D-Ribose 5-phosphate <=> AMP + 5-Phospho-alpha-D-ribose 1-diphosphate (R01049, EC 2.7.6.1). Catalysed by ribose-phosphate pyrophosphokinase: prs (PAQ_254).
* 2-Oxoadipate <=> Glutaryl-CoA. 2-Oxoadipate + CoA + NAD+ <=> Glutaryl-CoA + CO2 + NADH + H+ (R01933, EC 1.2.1.-). Catalysed by dihydrolipoyl dehydrogenase: lpd; 2-oxoglutarate dehydrogenase E2 component (dihydrolipoamide succinyltransferase): sucB.
* Indole <=> L-Tryptophan. L-Serine + Indole <=> L-Tryptophan + H2O (R00674, EC 4.2.1.20). Catalysed by tryptophan synthase alpha chain: trpA; tryptophan synthase beta chain: trpB.
* beta-D-Glucose 6-phosphate <=> D-Glucono-1,5-lactone 6-phosphate. beta-D-Glucose 6-phosphate + NADP+ <=> D-Glucono-1,5-lactone 6-phosphate + NADPH + H+ (R02736, EC 1.1.1.363, 1.1.1.49). Catalysed by glucose-6-phosphate 1-dehydrogenase: zwf (PAQ_207).
* 6-Phospho-D-gluconate <=> D-Ribulose 5-phosphate. 6-Phospho-D-gluconate + NADP+ <=> D-Ribulose 5-phosphate + CO2 + NADPH + H+ (R01528, EC 1.1.1.44). Catalysed by 6-phosphogluconate dehydrogenase: gnd (PAQ_062).
* 6-Phospho-D-gluconate <=> D-Ribulose 5-phosphate. 6-Phospho-D-gluconate + NAD+ <=> D-Ribulose 5-phosphate + CO2 + NADH + H+ (R10221, EC 1.1.1.343). Catalysed by 6-phosphogluconate dehydrogenase: gnd.
* beta-D-Glucose 6-phosphate <=> D-Glucono-1,5-lactone 6-phosphate. beta-D-Glucose 6-phosphate + NAD+ <=> D-Glucono-1,5-lactone 6-phosphate + NADH + H+ (R10907, EC 1.1.1.363). Catalysed by glucose-6-phosphate 1-dehydrogenase: zwf.
* D-Glucose 6-phosphate <=> D-Glucose. ATP + D-Glucose <=> ADP + D-Glucose 6-phosphate (R00299, EC 2.7.1.2). Catalysed by glucokinase: glk (PAQ_208).
* L-Threonine <=> 2-Oxobutanoate. L-Threonine <=> 2-Oxobutanoate + Ammonia (R00996, EC 4.3.1.19). Catalysed by threonine dehydratase: ilvA.
* beta-D-Glucose <=> beta-D-Glucose 6-phosphate. ATP + beta-D-Glucose <=> ADP + beta-D-Glucose 6-phosphate (R01600, EC 2.7.1.2). Catalysed by glucokinase: glk.
* alpha-D-Glucose <=> alpha-D-Glucose 6-phosphate. ATP + alpha-D-Glucose <=> ADP + alpha-D-Glucose 6-phosphate (R01786, EC 2.7.1.2). Catalysed by glucokinase: glk.
* N-Acetylornithine <=> N-Acetyl-L-glutamate 5-semialdehyde. N-Acetylornithine + 2-Oxoglutarate <=> N-Acetyl-L-glutamate 5-semialdehyde + L-Glutamate (R02283, EC 2.6.1.11). Catalysed by acetylornithine/N-succinyldiaminopimelate aminotransferase: argD (PAQ_236).
* Prephytoene diphosphate <=> all-trans-Phytoene + Diphosphate (R07270, EC 2.5.1.32). Catalysed by 15-cis-phytoene synthase: crtB.
* Enzyme N6-(dihydrolipoyl)lysine + NAD+ <=> Enzyme N6-(lipoyl)lysine + NADH + H+ (R07618, EC 1.8.1.4). Catalysed by dihydrolipoyl dehydrogenase: lpd.

Modules complete in this genome
* Shikimate pathway, phosphoenolpyruvate + erythrose-4P => chorismate (M00022)
* Tryptophan biosynthesis, chorismate => tryptophan (M00023)
* Threonine biosynthesis, aspartate => homoserine => threonine (M00018)
* Lycopene biosynthesis, geranylgeranyl-PP => lycopene (M00097)
* Leucine biosynthesis, 2-oxoisovalerate => 2-oxoisocaproate (M00432)
